One subsystem of AGORA2 Pseudomonas putida BIRD 1, a genome-scale metabolic model of Pseudomonas putida BIRD 1, version 2.01: 4 reactions and 6 genes.
Reactions are grouped by the subsystem they have in other AGORA2 strains.

1. 2,5-dioxopentanoate:NADP+ 5-oxidoreductase, EC 1.2.1.3, 1.2.1.26
   2,5-Dioxopentanoate + H2O + NADP+ <=> 2-Oxoglutarate + 2 H+ + NADPH  (cytoplasm)
   Genes: PPUBIRD1_RS11130 or PPUBIRD1_RS06540

2. arabinose-5-phosphate isomerase, EC 5.3.1.13
   D-ribulose 5-phosphate(2-) <=> D-Arabinose 5-phosphate  (cytoplasm)
   Genes: PPUBIRD1_RS05120 or PPUBIRD1_RS19325

3. altronate hydrolase, EC 4.2.1.7
   D-Altronate => 2-Dehydro-3-deoxy-D-gluconate + H2O  (cytoplasm)
   Genes: PPUBIRD1_RS14730

4. L-ribulose-5-phosphate 3-epimerase
   L-Ribulose 5-phosphate <=> L-Xylulose 5-phosphate  (cytoplasm)
   Genes: 931281.3.460_38.peg

Subsystem: Pentose and glucuronate interconversions